Reactions with no subsystem in Thiomicrospira aerophila AL3 (part 2 of 2)
Subsystem of KBase model GCF_000227665.2, a genome-scale metabolic model of Thiomicrospira aerophila AL3. It holds 194 reactions and 161 genes.

- NADPH + H+ + 4-methyl-3-oxo-hexanoyl-ACP <-> NADP + 4-methyl-3-hydroxy-hexanoyl-ACP in the cytosol. 4-methyl-3-oxo-hexanoyl-ACP:NADP+ oxidoreductase (EC 1.1.1.0), encoded by THIAE_RS03100.
- 4-methyl-3-hydroxy-hexanoyl-ACP -> H2O + 4-methyl-trans-hex-2-enoyl-ACP in the cytosol. 4-methyl-3-hydroxy-hexanoyl-ACP hydro-lyase (EC 4.2.1.0), no gene assigned.
- NADH + H+ + 4-methyl-trans-hex-2-enoyl-ACP -> NAD + 4-methyl-hexanoyl-ACP in the cytosol. 4-methyl-trans-hex-2-enoyl-ACP:NAD+ oxidoreductase (A-specific) (EC 1.3.1.0), encoded by THIAE_RS04535.
- Malonyl-acyl-carrierprotein- + 4-methyl-hexanoyl-ACP -> CO2 + ACP + 6-methyl-3-oxo-octanoyl-ACP in the cytosol. 4-methyl-hexanoyl-ACP:malonyl-[acyl-carrier-protein] C-acyltransferase (decarboxylating) (EC 2.3.1.0), encoded by THIAE_RS03110 and THIAE_RS03090.
- NADPH + H+ + 6-methyl-3-oxo-octanoyl-ACP <-> NADP + 6-methyl-3-hydroxy-octanoyl-ACP in the cytosol. 6-methyl-3-oxo-octanoyl-ACP:NADP+ oxidoreductase (EC 1.1.1.0), encoded by THIAE_RS03100.
- 6-methyl-3-hydroxy-octanoyl-ACP -> H2O + 6-methyl-trans-oct-2-enoyl-ACP in the cytosol. 6-methyl-3-hydroxy-octanoyl-ACP hydro-lyase (EC 4.2.1.0), no gene assigned.
- NADH + H+ + 6-methyl-trans-oct-2-enoyl-ACP -> NAD + 6-methyl-octanoyl-ACP in the cytosol. 6-methyl-trans-oct-2-enoyl-ACP:NAD+ oxidoreductase (A-specific) (EC 1.3.1.0), encoded by THIAE_RS04535.
- Malonyl-acyl-carrierprotein- + 6-methyl-octanoyl-ACP -> CO2 + ACP + 8-methyl-3-oxo-decanoyl-ACP in the cytosol. 6-methyl-octanoyl-ACP:malonyl-[acyl-carrier-protein] C-acyltransferase (decarboxylating) (EC 2.3.1.0), encoded by THIAE_RS03110 and THIAE_RS03090.
- NADPH + H+ + 8-methyl-3-oxo-decanoyl-ACP <-> NADP + 8-methyl-3-hydroxy-decanoyl-ACP in the cytosol. 8-methyl-3-oxo-decanoyl-ACP:NADP+ oxidoreductase (EC 1.1.1.0), encoded by THIAE_RS03100.
- 8-methyl-3-hydroxy-decanoyl-ACP -> H2O + 8-methyl-trans-dec-2-enoyl-ACP in the cytosol. 8-methyl-3-hydroxy-decanoyl-ACP hydro-lyase (EC 4.2.1.0), no gene assigned.
- NADH + H+ + 8-methyl-trans-dec-2-enoyl-ACP -> NAD + 8-methyl-decanoyl-ACP in the cytosol. 8-methyl-trans-dec-2-enoyl-ACP:NAD+ oxidoreductase (A-specific) (EC 1.3.1.0), encoded by THIAE_RS04535.
- Malonyl-acyl-carrierprotein- + 8-methyl-decanoyl-ACP -> CO2 + ACP + 10-methyl-3-oxo-dodecanoyl-ACP in the cytosol. 8-methyl-decanoyl-ACP:malonyl-[acyl-carrier-protein] C-acyltransferase (decarboxylating) (EC 2.3.1.0), encoded by THIAE_RS03110 and THIAE_RS03090.
- NADPH + H+ + 10-methyl-3-oxo-dodecanoyl-ACP <-> NADP + 10-methyl-3-hydroxy-dodecanoyl-ACP in the cytosol. 10-methyl-3-oxo-dodecanoyl-ACP:NADP+ oxidoreductase (EC 1.1.1.0), encoded by THIAE_RS03100.
- 10-methyl-3-hydroxy-dodecanoyl-ACP -> H2O + 10-methyl-trans-dodec-2-enoyl-ACP in the cytosol. 10-methyl-3-hydroxy-dodecanoyl-ACP hydro-lyase (EC 4.2.1.0), no gene assigned.
- NADH + H+ + 10-methyl-trans-dodec-2-enoyl-ACP -> NAD + 10-methyl-dodecanoyl-ACP in the cytosol. 10-methyl-trans-dodec-2-enoyl-ACP:NAD+ oxidoreductase (A-specific) (EC 1.3.1.0), encoded by THIAE_RS04535.
- Malonyl-acyl-carrierprotein- + 10-methyl-dodecanoyl-ACP -> CO2 + ACP + 12-methyl-3-oxo-tetra-decanoyl-ACP in the cytosol. 10-methyl-dodecanoyl-ACP:malonyl-[acyl-carrier-protein] C-acyltransferase (decarboxylating) (EC 2.3.1.0), encoded by THIAE_RS03110 and THIAE_RS03090.
- NADPH + H+ + 12-methyl-3-oxo-tetra-decanoyl-ACP <-> NADP + 12-methyl-3-hydroxy-tetra-decanoyl-ACP in the cytosol. 12-methyl-3-oxo-tetra-decanoyl-ACP:NADP+ oxidoreductase (EC 1.1.1.0), encoded by THIAE_RS03100.
- 12-methyl-3-hydroxy-tetra-decanoyl-ACP -> H2O + 12-methyl-trans-tetra-dec-2-enoyl-ACP in the cytosol. 12-methyl-3-hydroxy-tetra-decanoyl-ACP hydro-lyase (EC 4.2.1.0), no gene assigned.
- NADH + H+ + 12-methyl-trans-tetra-dec-2-enoyl-ACP -> NAD + 12-methyl-tetra-decanoyl-ACP in the cytosol. 12-methyl-trans-tetra-dec-2-enoyl-ACP:NAD+ oxidoreductase (A-specific) (EC 1.3.1.0), encoded by THIAE_RS04535.
- Malonyl-acyl-carrierprotein- + 12-methyl-tetra-decanoyl-ACP -> CO2 + ACP + 14-methyl-3-oxo-hexa-decanoyl-ACP in the cytosol. 12-methyl-tetra-decanoyl-ACP:malonyl-[acyl-carrier-protein] C-acyltransferase (decarboxylating) (EC 2.3.1.0), encoded by THIAE_RS03110 and THIAE_RS03090.
- NADPH + H+ + 14-methyl-3-oxo-hexa-decanoyl-ACP <-> NADP + 14-methyl-3-hydroxy-hexa-decanoyl-ACP in the cytosol. 14-methyl-3-oxo-hexa-decanoyl-ACP:NADP+ oxidoreductase (EC 1.1.1.0), encoded by THIAE_RS03100.
- 14-methyl-3-hydroxy-hexa-decanoyl-ACP -> H2O + 14-methyl-trans-hexa-dec-2-enoyl-ACP in the cytosol. 14-methyl-3-hydroxy-hexa-decanoyl-ACP hydro-lyase (EC 4.2.1.0), no gene assigned.
- NADH + H+ + 14-methyl-trans-hexa-dec-2-enoyl-ACP -> NAD + 14-methyl-hexa-decanoyl-ACP in the cytosol. 14-methyl-trans-hexa-dec-2-enoyl-ACP:NAD+ oxidoreductase (A-specific) (EC 1.3.1.0), encoded by THIAE_RS04535.
- Citrate <-> Isocitrate in the cytosol. citrate hydroxymutase (EC 4.2.1.3), encoded by THIAE_RS05570.
- H2O + Cyanate -> Carbamate in the cytosol. carbamate hydro-lyase (EC 4.2.1.104), encoded by THIAE_RS00885.
- -> DNA replication in the cytosol. DNA replication, encoded by THIAE_RS09055 and THIAE_RS05880 and THIAE_RS03135 and THIAE_RS10255 and THIAE_RS06470 and THIAE_RS00005 and THIAE_RS10570 and THIAE_RS00010 and THIAE_RS09820 and THIAE_RS09510 and THIAE_RS08435 and THIAE_RS08155 and THIAE_RS06355 and THIAE_RS04770 and THIAE_RS05220 and THIAE_RS05230 and THIAE_RS05165 and THIAE_RS00975 and THIAE_RS04455 and THIAE_RS02900.
- Isopentenyldiphosphate + all-trans-Heptaprenyl diphosphate -> PPi + H+ + Farnesylfarnesylgeraniol in the cytosol. rxn12008 (EC 2.5.1.-), encoded by THIAE_RS00985.
- H2O + gly-asp-L <-> Glycine + L-Aspartate in the cytosol. aminopeptidase (EC 3.4.13.18), encoded by THIAE_RS03940 or THIAE_RS08965 or THIAE_RS01890.
- H2O + Gly-Phe <-> Glycine + L-Phenylalanine in the cytosol. Gly-Phe aminopeptidase (EC 3.4.11.2), encoded by THIAE_RS03940 or THIAE_RS08965 or THIAE_RS01890.
- H2O + L-alanylglycine <-> Glycine + L-Alanine in the cytosol. aminopeptidase (EC 3.4.13.18), encoded by THIAE_RS03940 or THIAE_RS08965 or THIAE_RS01890.
- H2O + Gly-Tyr <-> Glycine + L-Tyrosine in the cytosol. Gly-Try aminopeptidase (EC 3.4.11.2), encoded by THIAE_RS03940 or THIAE_RS08965 or THIAE_RS01890.
- H2O + Gly-Gln <-> Glycine + L-Glutamine in the cytosol. aminopeptidase (EC 3.4.13.18), encoded by THIAE_RS03940 or THIAE_RS08965 or THIAE_RS01890.
- H2O + Gly-Cys <-> Glycine + L-Cysteine in the cytosol. Gly-Cys aminopeptidase (EC 3.4.11.2), encoded by THIAE_RS03940 or THIAE_RS08965 or THIAE_RS01890.
- H2O + gly-glu-L <-> L-Glutamate + Glycine in the cytosol. methionyl aminopeptidase, encoded by THIAE_RS03940 or THIAE_RS08965 or THIAE_RS01890.
- ATP + L-Glutamate + 10-Formyltetrahydrofolate -> ADP + Phosphate + H+ + 10-Formyl-THF-L-glutamate in the cytosol. 10-Formyltetrahydrofolate:L-glutamate ligase (ADP-forming) (EC 6.3.2.12, 6.3.2.17), encoded by THIAE_RS06285.
- H2O + ala-L-glu-L <-> L-Glutamate + L-Alanine in the cytosol. methionyl aminopeptidase, encoded by THIAE_RS03940 or THIAE_RS08965 or THIAE_RS01890.
- 2-Oxoglutarate + 4-Hydroxy-L-glutamate <-> L-Glutamate + 4-Hydroxy-2-oxoglutarate in the cytosol. 4-Hydroxy-L-glutamate:2-oxoglutarate aminotransferase (EC 2.6.1.23), encoded by THIAE_RS05290 and THIAE_RS09000.
- L-Glutamate + H+ + L-3-Cyanoalanine -> H2O + CO2 + gamma-Glutamyl-3-aminopropiononitrile in the cytosol. gamma-glutamyltranspeptidase family protein (EC 2.3.2.2), encoded by THIAE_RS01645.
- H2O + ala-L-Thr-L <-> L-Alanine + L-Threonine in the cytosol. methionyl aminopeptidase, encoded by THIAE_RS03940 or THIAE_RS08965 or THIAE_RS01890.
- H2O + Ala-Gln <-> L-Alanine + L-Glutamine in the cytosol. aminopeptidase (EC 3.4.13.18), encoded by THIAE_RS03940 or THIAE_RS08965 or THIAE_RS01890.
- H2O + ala-L-asp-L <-> L-Alanine + L-Aspartate in the cytosol. aminopeptidase (EC 3.4.13.18), encoded by THIAE_RS03940 or THIAE_RS08965 or THIAE_RS01890.
- H2O + Ala-His <-> L-Alanine + L-Histidine in the cytosol. aminopeptidase (EC 3.4.13.18), encoded by THIAE_RS03940 or THIAE_RS08965 or THIAE_RS01890.
- H2O + H+ + met-L-ala-L <-> L-Alanine + L-Methionine in the cytosol. methionyl aminopeptidase, encoded by THIAE_RS03940 or THIAE_RS08965 or THIAE_RS01890.
- H2O + Gly-Met <-> Glycine + L-Methionine in the cytosol. aminopeptidase (EC 3.4.13.18), encoded by THIAE_RS03940 or THIAE_RS08965 or THIAE_RS01890.
- H2O + Gly-Leu <-> Glycine + L-Leucine in the cytosol. Gly-Leu aminopeptidase (EC 3.4.11.2), encoded by THIAE_RS03940 or THIAE_RS08965 or THIAE_RS01890.
- H2O + gly-asn-L <-> Glycine + L-Asparagine in the cytosol. methionyl aminopeptidase, encoded by THIAE_RS03940 or THIAE_RS08965 or THIAE_RS01890.
- S-Adenosyl-homocysteine + H+ + 5-Methyltetrahydropteroyltri-L-glutamate <-> S-Adenosyl-L-methionine + Tetrahydropteroyltri-L-glutamate in the cytosol. Methyltransferase (EC 2.1.1.-), encoded by THIAE_RS08020.
- NAD + TTP <-> NADP + H+ + dTDP in the cytosol. NAD kinase (dTTP) (EC 2.7.1.23), encoded by THIAE_RS03545.
- H2O + gly-pro-L -> Glycine + L-Proline in the cytosol. methionyl aminopeptidase, encoded by THIAE_RS03940 or THIAE_RS08965 or THIAE_RS01890.
- O2 + 2 2-Methylbutyryl-CoA -> 2 H2O + 2 Tiglyl-CoA in the cytosol. (S)-2-methylbutanoyl-CoA:oxygen 2,3-oxidoreductase (EC 1.3.99.2), encoded by THIAE_RS06870.
- ATP + CoA + fa4 -> PPi + AMP + fa4coa in the cytosol. FACOAL150(anteiso) (EC 6.2.1.3), encoded by THIAE_RS10155.
- ATP + H2CO3 + AIR -> ADP + Phosphate + H+ + 5'-Phosphoribosyl-4-carboxy-5-aminoimidazole in the cytosol. NCAIR synthetase and NCAIR mutase, encoded by THIAE_RS08245 and THIAE_RS08240.
- NADH + H+ + 14-methyl-trans-pentadec-2-enoyl-ACP -> NAD + 14-methyl-pentadecanoyl-ACP in the cytosol. 14-methyl-trans-pentadec-2-enoyl-ACP:NAD+ oxidoreductase (A-specific) (EC 1.3.1.0), encoded by THIAE_RS04535.
- H2O + AIR <-> 0.5 O2 + Phosphate + H+ + Glycolaldehyde + Toxopyrimidine in the cytosol. 4-amino-5-hydroxymethyl-2-methylpyrimidine synthetase, encoded by THIAE_RS09940.
- Acetyl-CoA + Carboxybiotin-carboxyl-carrier protein -> Malonyl-CoA + Holo-[carboxylase] in the cytosol. Acetyl-CoA:carbon-dioxide ligase (ADP-forming) (EC 6.4.1.2), encoded by THIAE_RS05350 and THIAE_RS06290.
- NADH + H+ + 10-methyl-trans-undec-2-enoyl-ACP -> NAD + 10-methyl-undecanoyl-ACP in the cytosol. 10-methyl-trans-undec-2-enoyl-ACP:NAD+ oxidoreductase (A-specific) (EC 1.3.1.0), encoded by THIAE_RS04535.
- Malonyl-acyl-carrierprotein- + 10-methyl-undecanoyl-ACP -> CO2 + ACP + 12-methyl-3-oxo-tridecanoyl-ACP in the cytosol. 10-methyl-undecanoyl-ACP:malonyl-[acyl-carrier-protein] C-acyltransferase (decarboxylating) (EC 2.3.1.0), encoded by THIAE_RS03110 and THIAE_RS03090.
- NADPH + H+ + 12-methyl-3-oxo-tridecanoyl-ACP <-> NADP + 12-methyl-3-hydroxy-tridecanoyl-ACP in the cytosol. 12-methyl-3-oxo-tridecanoyl-ACP:NADP+ oxidoreductase (EC 1.1.1.0), encoded by THIAE_RS03100.
- NADH + H+ + 6-methyl-trans-hept-2-enoyl-ACP -> NAD + 6-methyl-heptanoyl-ACP in the cytosol. 6-methyl-trans-hept-2-enoyl-ACP:NAD+ oxidoreductase (A-specific) (EC 1.3.1.0), encoded by THIAE_RS04535.
- Malonyl-acyl-carrierprotein- + 6-methyl-heptanoyl-ACP -> CO2 + ACP + 8-methyl-3-oxo-nonanoyl-ACP in the cytosol. 6-methyl-heptanoyl-ACP:malonyl-[acyl-carrier-protein] C-acyltransferase (decarboxylating) (EC 2.3.1.0), encoded by THIAE_RS03110 and THIAE_RS03090.
- NADPH + H+ + 8-methyl-3-oxo-nonanoyl-ACP <-> NADP + 8-methyl-3-hydroxy-nonanoyl-ACP in the cytosol. 8-methyl-3-oxo-nonanoyl-ACP:NADP+ oxidoreductase (EC 1.1.1.0), encoded by THIAE_RS03100.
- H+ + dATP + GMP <-> GDP + dADP in the cytosol. guanylate kinase (GMP:dATP), encoded by THIAE_RS00475.
- -> RNA transcription in the cytosol. RNA transcription, encoded by THIAE_RS00705 and THIAE_RS04490 and THIAE_RS01460 and THIAE_RS10240 and THIAE_RS00710 and THIAE_RS00860 and THIAE_RS04395 and THIAE_RS08430 and THIAE_RS07350 and THIAE_RS00520.
- O2 + 4 H+ + 4 Cytochrome c2+ <-> 2 H2O + 4 Cytochrome c3+ in the cytosol. Ferrocytochrome-c:oxygen oxidoreductase (EC 1.7.2.1, 1.9.3.1), encoded by THIAE_RS09590 or THIAE_RS09600 or THIAE_RS09605.
- H2O + Ala-Leu -> L-Alanine + L-Leucine in the cytosol. aminopeptidase (EC 3.4.13.18), encoded by THIAE_RS03940 or THIAE_RS08965 or THIAE_RS01890.
- ATP + CoA + fa12 -> PPi + AMP + fa12coa in the cytosol. FACOAL170(anteiso) (EC 6.2.1.3), encoded by THIAE_RS10155.
- O2 + 2-Octaprenyl-6-methoxyphenol -> H2O + 2-Octaprenyl-6-methoxy-1,4-benzoquinone in the cytosol. 2-octaprenyl-6-methoxyphenol hydroxylase, encoded by THIAE_RS03030.
- -> Protein biosynthesis in the cytosol. Protein biosynthesis, encoded by THIAE_RS03080 and THIAE_RS00745 and THIAE_RS03900 and THIAE_RS00715 and THIAE_RS04020 and THIAE_RS00735 and THIAE_RS00740 and THIAE_RS00855 and THIAE_RS00720 and THIAE_RS08685 and THIAE_RS04715 and THIAE_RS00850 and THIAE_RS06505 and THIAE_RS07345 and THIAE_RS00760 and THIAE_RS07270 and THIAE_RS08910 and THIAE_RS04830 and THIAE_RS02415 and THIAE_RS00700 and THIAE_RS01350 and THIAE_RS02410 and THIAE_RS02860 and THIAE_RS08445 and THIAE_RS00690 and THIAE_RS01785 and THIAE_RS06840 and THIAE_RS00805 and THIAE_RS03945 and THIAE_RS02855 and THIAE_RS00785 and THIAE_RS01470 and THIAE_RS00990 and THIAE_RS00765 and THIAE_RS09835 and THIAE_RS05475 and THIAE_RS04520 and THIAE_RS00770 and THIAE_RS00775 and THIAE_RS00795 and THIAE_RS00820 and THIAE_RS02405 and THIAE_RS00695 and THIAE_RS01790 and THIAE_RS01060 and THIAE_RS00825 and THIAE_RS08630 and THIAE_RS08915 and THIAE_RS02925 and THIAE_RS03710 and THIAE_RS07605 and THIAE_RS00845 and THIAE_RS08920 and THIAE_RS00780 and THIAE_RS00865 and THIAE_RS00815 and THIAE_RS05345 and THIAE_RS04825 and THIAE_RS08930 and THIAE_RS00755 and THIAE_RS09505 and THIAE_RS01055 and THIAE_RS08780 and THIAE_RS00835 and THIAE_RS10245 and THIAE_RS08905 and THIAE_RS00995 and THIAE_RS00800 and THIAE_RS09535 and THIAE_RS00750 and THIAE_RS00830 and THIAE_RS00810 and THIAE_RS04840 and THIAE_RS07360 and THIAE_RS00790.
- H2O + Adenosine 3-5-bisphosphate -> Phosphate + AMP in the cytosol. Adenosine 3',5'-bisphosphate 3'-phosphohydrolase (EC 3.1.3.7), encoded by THIAE_RS07710.
- 45 UDPglucuronate + 45 UDP-N-acetyl-D-galactosamine <-> 45 UDP + 45 UMP + teichuronic acid (GlcA + GalNac, 45 repeating unit) in the cytosol. teichuronic acid (n=45), unlinked, GalNAc-GlcA repeated, encoded by THIAE_RS04305.
- ALCTT <-> 2-Oxo-3-hydroxyisovalerate in the cytosol. 2-Acetolactate methylmutase (EC 5.4.99.3), encoded by THIAE_RS01415.
- hexadecanoyl-acp + Malonyl-acyl-carrierprotein- -> CO2 + ACP + 3-Oxooctodecanoyl-ACP in the cytosol. 3-Oxooctodecanoyl-ACP:malonyl-[acyl-carrier-protein] C-acyltransferase (decarboxylating) (EC 2.3.1.0), encoded by THIAE_RS03110 and THIAE_RS03090.
- NADPH + H+ + 3-Oxooctodecanoyl-ACP <-> NADP + 3-Hydroxyoctodecanoyl-ACP in the cytosol. 3-Hydroxyoctodecanoyl-ACP:NADP+ oxidoreductase (EC 1.1.1.0), encoded by THIAE_RS03100.
- H2O + 5-Hydroxyisourate -> CO2 + H+ + (R)-Allantoin in the cytosol. rxn04132, no gene assigned.
- ATP + CoA + fa1 -> PPi + AMP + fa1coa in the cytosol. FACOAL140(ISO) (EC 6.2.1.3), encoded by THIAE_RS10155.
- NADH + H+ + 4-methyl-trans-pent-2-enoyl-ACP -> NAD + 4-methyl-pentanoyl-ACP in the cytosol. 4-methyl-trans-pent-2-enoyl-ACP:NAD+ oxidoreductase (A-specific) (EC 1.3.1.0), encoded by THIAE_RS04535.
- Malonyl-acyl-carrierprotein- + 4-methyl-pentanoyl-ACP -> CO2 + ACP + 6-methyl-3-oxo-heptanoyl-ACP in the cytosol. 4-methyl-pentanoyl-ACP:malonyl-[acyl-carrier-protein] C-acyltransferase (decarboxylating) (EC 2.3.1.0), encoded by THIAE_RS03110 and THIAE_RS03090.
- NADPH + H+ + 6-methyl-3-oxo-heptanoyl-ACP <-> NADP + 6-methyl-3-hydroxy-heptanoyl-ACP in the cytosol. 6-methyl-3-oxo-heptanoyl-ACP:NADP+ oxidoreductase (EC 1.1.1.0), encoded by THIAE_RS03100.
- NADH + H+ + 12-methyl-trans-tridec-2-enoyl-ACP -> NAD + 12-methyl-tridecanoyl-ACP in the cytosol. 12-methyl-trans-tridec-2-enoyl-ACP:NAD+ oxidoreductase (A-specific) (EC 1.3.1.0), encoded by THIAE_RS04535.
- Malonyl-acyl-carrierprotein- + 12-methyl-tridecanoyl-ACP -> CO2 + ACP + 14-methyl-3-oxo-pentadecanoyl-ACP in the cytosol. 12-methyl-tridecanoyl-ACP:malonyl-[acyl-carrier-protein] C-acyltransferase (decarboxylating) (EC 2.3.1.0), encoded by THIAE_RS03110 and THIAE_RS03090.
- NADPH + H+ + 14-methyl-3-oxo-pentadecanoyl-ACP <-> NADP + 14-methyl-3-hydroxy-pentadecanoyl-ACP in the cytosol. 14-methyl-3-oxo-pentadecanoyl-ACP:NADP+ oxidoreductase (EC 1.1.1.0), encoded by THIAE_RS03100.
- H2O + Glycerone-phosphate -> Phosphate + Glycerone in the cytosol. Glycerone phosphate phosphohydrolase (alkaline optimum) (EC 3.1.3.1, 3.1.3.2), encoded by THIAE_RS00165.
- H+ + Glycerol-3-phosphate + Palmitoyl-CoA -> CoA + 1-hexadecanoyl-sn-glycerol 3-phosphate in the cytosol. glycerol-3-phosphate: acyl-coa acyltransferase (16:0) (EC 2.3.1.15), encoded by THIAE_RS08455 and THIAE_RS03085.
- Palmitoyl-CoA + 1-hexadecanoyl-sn-glycerol 3-phosphate -> CoA + 1,2-dihexadecanoyl-sn-glycerol 3-phosphate in the cytosol. palmitoyl-1-acylglycerol-3-phosphate O-acyltransferase (EC 2.3.1.51), encoded by THIAE_RS02870.
- 4a-Hydroxytetrahydrobiopterin <-> H2O + Dihydrobiopterin in the cytosol. 4a-hydroxytetrahydrobiopterin hydro-lyase (EC 4.2.1.96), encoded by THIAE_RS01390.
- ATP + CoA + fa11 -> PPi + AMP + fa11coa in the cytosol. FACOAL170(ISO) (EC 6.2.1.3), encoded by THIAE_RS10155.
- D-glucose-6-phosphate <-> D-fructose-6-phosphate in the cytosol. D-glucose-6-phosphate aldose-ketose-isomerase (EC 5.3.1.9), encoded by THIAE_RS01280.
- ATP + CoA + fa3 -> PPi + AMP + fa3coa in the cytosol. FACOAL150(ISO) (EC 6.2.1.3), encoded by THIAE_RS10155.
- NAD + Dihydrolipoamide <-> NADH + H+ + Lipoamide in the cytosol. Dihydrolipoamide:NAD+ oxidoreductase (EC 1.8.1.4), encoded by THIAE_RS02475 or THIAE_RS05385.
- NADH + H+ + 8-methyl-trans-non-2-enoyl-ACP -> NAD + 8-methyl-nonanoyl-ACP in the cytosol. 8-methyl-trans-non-2-enoyl-ACP:NAD+ oxidoreductase (A-specific) (EC 1.3.1.0), encoded by THIAE_RS04535.
- Malonyl-acyl-carrierprotein- + 8-methyl-nonanoyl-ACP -> CO2 + ACP + 10-methyl-3-oxo-undecanoyl-ACP in the cytosol. 8-methyl-nonanoyl-ACP:malonyl-[acyl-carrier-protein] C-acyltransferase (decarboxylating) (EC 2.3.1.0), encoded by THIAE_RS03110 and THIAE_RS03090.
- NADPH + H+ + 10-methyl-3-oxo-undecanoyl-ACP <-> NADP + 10-methyl-3-hydroxy-undecanoyl-ACP in the cytosol. 10-methyl-3-oxo-undecanoyl-ACP:NADP+ oxidoreductase (EC 1.1.1.0), encoded by THIAE_RS03100.
- Phosphate + Glycogen <-> Glucose-1-phosphate + glycogen(n-1) in the cytosol. 1,4-alpha-glucan-branching enzyme, encoded by THIAE_RS08160.
- H2O + 5-Hydroxyisourate -> CO2 + H+ + Allantoin in the cytosol. rxn04133, no gene assigned.
- NADP + Protein dithiol <-> NADPH + H+ + Protein disulfide in the cytosol. protein-dithiol:NADP+ oxidoreductase (EC 1.8.1.8), encoded by THIAE_RS09070 and THIAE_RS07925.
- H2O + Cystathionine -> NH3 + Pyruvate + Homocysteine in the cytosol. Cystathionine L-homocysteine-lyase (deaminating) (EC 4.4.1.8), encoded by THIAE_RS00175.
- TPP + ALCTT <-> Pyruvate + 2-Hydroxyethyl-ThPP in the cytosol. 2-Acetolactate pyruvate-lyase (carboxylating) (EC 2.2.1.6), encoded by THIAE_RS01405 and THIAE_RS01410.
- 2-Oxobutyrate + 2-Hydroxyethyl-ThPP <-> TPP + 2-Aceto-2-hydroxybutanoate in the cytosol. (S)-2-Aceto-2-hydroxybutanoate pyruvate-lyase (carboxylating) (EC 2.2.1.6), encoded by THIAE_RS01405 and THIAE_RS01410.
- NADH + H+ + trans-Octodec-2-enoyl-ACP -> NAD + Octodecanoyl-ACP in the cytosol. trans-Octodec-2-enoyl-ACP:NAD+ oxidoreductase (A-specific) (EC 1.3.1.0), encoded by THIAE_RS04535.
- O2 + 2 Isobutyryl-CoA -> 2 H2O + 2 Methacrylyl-CoA in the cytosol. 2-Methylpropanoyl-CoA:oxygen 2,3-oxidoreductase (EC 1.3.99.2), encoded by THIAE_RS06870.
- 2-Oxoglutarate + H+ + Isochorismate -> CO2 + Pyruvate + SHCHC in the cytosol. menaquinone biosynthesis protein-related (EC 2.5.1.64, 4.1.1.71, 4.1.3.-), no gene assigned.
- 2 Phosphatidylglycerol dioctadecanoyl -> Glycerol + Stearoylcardiolipin (B. subtilis) in the cytosol. stearoyl-cardiolipin synthase, no gene assigned.
- H+ + 5-Methylthioadenosine + L-Homoserine -> H2O + S-Adenosyl-L-methionine in the cytosol. S-Adenosyl-L-methionine hydrolase (EC 3.3.1.2), no gene assigned.
- NAD + 4-Hydroxy-benzylalcohol -> NADH + H+ + p-Hydroxybenzaldehyde in the cytosol. 4-hydroxy-benzyl-alcohol dehydrogenase, no gene assigned.
- H2O + trdox + Peptide-L-methionine <-> trdrd + Peptide-L-methionine (R)-S-oxide in the cytosol. peptide-methionine:thioredoxin-disulfide S-oxidoreductase (EC 1.8.4.12), encoded by THIAE_RS03815.
- H2O2 + trdrd -> 2 H2O + trdox in the cytosol. hydrogen peroxide reductase (thioredoxin) (EC 1.11.1.-), encoded by THIAE_RS03605 and THIAE_RS09825 and THIAE_RS07315.